KBase model GCF_000024965.1: Oxidative Phosphorylation
Organism: Xylanimonas cellulosilytica DSM 15894
10 reactions and 29 genes.
The model file names no subsystems; reactions are grouped by the subsystem or pathway that their identifiers have in BiGG, VMH, KEGG or MetaCyc, so a group may be only a fragment of its pathway.

1. hydrogenase (ubiquinone-8: 2 protons) (rxn10118_c0), EC 1.18.99.1
   2 H+ [cytosol] + H2 [cytosol] + Ubiquinone-8 [cytosol] -> 2 H+ [extracellular space] + Ubiquinol-8 [cytosol]
   Genes: XCEL_RS11400

2. succinate dehyrdogenase (rxn10126_c0)
   FADH2 + Ubiquinone-8 -> FAD + H+ + Ubiquinol-8  (cytosol)
   Genes: (XCEL_RS04935 and XCEL_RS04930 and XCEL_RS00835 and XCEL_RS11130 and XCEL_RS04470 and XCEL_RS00830 and XCEL_RS11135) or XCEL_RS04945 or XCEL_RS04940

3. quinone reductase (rxn08976_c0), EC 1.6.5.2, 1.6.5.3
   NADH + H+ + 2-Demethylmenaquinone 8 -> NAD + 2-Demethylmenaquinol 8  (cytosol)
   Genes: XCEL_RS09370 and XCEL_RS05700 and XCEL_RS13480 and XCEL_RS16790

4. NAD(P) transhydrogenase (rxn10125_c0), EC 1.6.1.1
   NADH [cytosol] + NADP [cytosol] + 2 H+ [extracellular space] <-> NAD [cytosol] + NADPH [cytosol] + 2 H+ [cytosol]
   Genes: XCEL_RS11290 and XCEL_RS11285

5. lactate oxidation (rxn08792_c0), EC 1.1.2.3
   L-Lactate + Ubiquinone-8 -> Pyruvate + Ubiquinol-8  (cytosol)
   Genes: XCEL_RS08530 and XCEL_RS06315

6. Nitrate reductase (Ubiquinol-8) (rxn10120_c0), EC 1.7.99.4
   2 H+ [cytosol] + Nitrate [cytosol] + Ubiquinol-8 [cytosol] -> H2O [cytosol] + 2 H+ [extracellular space] + Nitrite [cytosol] + Ubiquinone-8 [cytosol]
   Genes: XCEL_RS09135 or (XCEL_RS09160 and XCEL_RS09155 and XCEL_RS09150 and XCEL_RS09165)

7. Nitrate reductase (Menaquinol-8) (rxn10121_c0)
   2 H+ [cytosol] + Nitrate [cytosol] + Menaquinol 8 [cytosol] <-> H2O [cytosol] + 2 H+ [extracellular space] + Nitrite [cytosol] + Menaquinone 8 [cytosol]
   Genes: (XCEL_RS08155 and XCEL_RS09105 and XCEL_RS17680) or XCEL_RS09135 or (XCEL_RS09160 and XCEL_RS09155 and XCEL_RS09150 and XCEL_RS09165)

8. NADH dehydrogenase (menaquinone-8 & 0 protons) (rxn08971_c0), EC 1.6.5.3
   NADH + H+ + Menaquinone 8 -> NAD + Menaquinol 8  (cytosol)
   Genes: XCEL_RS05700 and XCEL_RS16790 and XCEL_RS13480 and XCEL_RS09370

9. cytochrome oxidase bd (menaquinol-8: 2 protons) (rxn10806_c0)
   0.5 O2 [cytosol] + 2 H+ [cytosol] + Menaquinol 8 [cytosol] -> H2O [cytosol] + 2 H+ [extracellular space] + Menaquinone 8 [cytosol]
   Genes: XCEL_RS10110 or XCEL_RS11400 or XCEL_RS10105 or XCEL_RS11405 or XCEL_RS04945

10. L-Lactate dehydrogenase (menaquinone) (rxn08793_c0), EC 1.1.2.3
   L-Lactate + Menaquinone 8 -> Pyruvate + Menaquinol 8  (cytosol)
   Genes: XCEL_RS08530 and XCEL_RS06315